De Novo Triacylglycerol Biosynthesis TG(15:0/20:3(8Z,11Z,14Z)/16:0) (SMP0159211)

Organism: Bos taurus
Category: Metabolite Pathway / Metabolic
Propagated by homology from SMP0032679

Description:
A triglyceride (TG, triacylglycerol, TAG, or triacylglyceride) is an ester derived from glycerol and three fatty acids. Triglycerides are the main constituents of body fat in humans and other animals, as well as vegetable fat. They are also present in the blood to enable the bidirectional transference of adipose fat and blood glucose from the liver, and are a major component of human skin oils. (Wikipedia) De novo biosynthesis of triglycerides is also known as the phosphatidic acid pathway, and it is mainly associated with the liver and adipose tissue. All membrane-localized enzymes are coloured dark green in the image. First, dihydroxyacetone phosphate (or glycerone phosphate) from glycolysis is used by the cytosolic enzyme glycerol-3-phosphate dehydrogenase [NAD(+)] to synthesize sn-glycerol 3-phosphate. Second, the mitochondrial outer membrane enzyme glycerol-3-phosphate acyltransferase esterifies an acyl-group to the sn-1 position of sn-glycerol 3-phosphate to form 1-acyl-sn-glycerol 3-phosphate (lysophosphatidic acid or LPA). The next three steps are localized to the endoplasmic reticulum membrane. The enzyme 1-acyl-sn-glycerol-3-phosphate acyltransferase converts LPA into phosphatidic acid (1,2-diacyl-sn-glycerol 3-phosphate) by esterifying an acyl-group to the sn-2 position of the glycerol backbone. Next, magnesium-dependent phosphatidate phosphatase catalyzes the conversion of phosphatidic acid into diacylglycerol. Last, the enzyme diacylglycerol O-acyltransferase synthesizes triacylglycerol from diacylglycerol and a fatty acyl-CoA.

Proteins:
Glycerol-3-phosphate dehydrogenase [NAD(+)], cytoplasmic (GPD1, Q5EA88)

Metabolites:
Coenzyme A; DG(15:0/20:3(8Z,11Z,14Z)/0:0); Dihomo-γ-Linolenoyl-CoA; Dihydroxyacetone phosphate; Glycerol 3-phosphate; Hydrogen Ion; LysoPA(15:0/0:0); NAD; NADH; PA(15:0/20:3(8Z,11Z,14Z)); Pentadecanoyl-CoA; Phosphate; TG(15:0/20:3(8Z,11Z,14Z)/16:0); Water

Reactions among these elements:
1. Dihydroxyacetone phosphate + NADH => Glycerol 3-phosphate + NAD; catalyst: Glycerol-3-phosphate dehydrogenase [NAD(+)], cytoplasmic (GPD1)
2. Pentadecanoyl-CoA + Glycerol 3-phosphate => Coenzyme A + LysoPA(15:0/0:0); catalyst: Glycerol-3-phosphate acyltransferase (GNPAT), glycerol-3-phosphate acyltransferase
3. LysoPA(15:0/0:0) + Dihomo-γ-Linolenoyl-CoA => Coenzyme A + PA(15:0/20:3(8Z,11Z,14Z)); catalyst: 1-Acyl-sn-glycerol-3-phosphate acyltransferase (AGPAT1)
4. PA(15:0/20:3(8Z,11Z,14Z)) + Water => DG(15:0/20:3(8Z,11Z,14Z)/0:0) + Phosphate; catalyst: Phosphatidate phosphatase

References:
PMID 16305752, PMID 16276094, PMID 11860120, PMID 19393038, PMID 11827942, PMID 12077321